Cardiolipin Biosynthesis CL(a-13:0/a-13:0/i-12:0/i-18:0)[rac] (SMP0356276)

Organism: Homo sapiens
Category: Metabolite Pathway / Metabolic

Reactions among these elements:
1. Dihydroxyacetone phosphate + NADH => Glycerol 3-phosphate + NAD; catalyst: Glycerol-3-phosphate dehydrogenase [NAD(+)], cytoplasmic (GPD1)
2. Anteisotridecanoyl-CoA + Glycerol 3-phosphate => Coenzyme A + LysoPA(a-13:0/0:0); catalyst: Glycerol-3-phosphate acyltransferase (GPAM)
3. LysoPA(a-13:0/0:0) + Anteisotridecanoyl-CoA => PA(a-13:0/a-13:0) + Coenzyme A; catalyst: 1-Acyl-sn-glycerol-3-phosphate acyltransferase epsilon (AGPAT5)
4. Cytidine triphosphate + PA(a-13:0/a-13:0) => Pyrophosphate + CDP-DG(a-13:0/a-13:0); catalyst: Phosphatidate cytidylyltransferase 2 (CDS2)
5. CDP-DG(a-13:0/a-13:0) + Glycerol 3-phosphate => PGP(a-13:0/a-13:0) + Cytidine monophosphate; catalyst: CDP-diacylglycerol--glycerol-3-phosphate 3-phosphatidyltransferase, mitochondrial (PGS1)

Proteins:
Glycerol-3-phosphate dehydrogenase [NAD(+)], cytoplasmic (GPD1, P21695); 1-Acyl-sn-glycerol-3-phosphate acyltransferase epsilon (AGPAT5, Q9NUQ2); Phosphatidate cytidylyltransferase 2 (CDS2, O95674); CDP-diacylglycerol--glycerol-3-phosphate 3-phosphatidyltransferase, mitochondrial (PGS1, Q32NB8); Phosphatidylglycerophosphatase and protein-tyrosine phosphatase 1 (PTPMT1, Q8WUK0); Cardiolipin synthase (CRLS1, Q9UJA2); Glycerol-3-phosphate acyltransferase

Genes in the diagram:
GPAM

Metabolites:
Anteisotridecanoyl-CoA; CDP-DG(a-13:0/a-13:0); CDP-DG(i-12:0/i-18:0); Coenzyme A; Cytidine monophosphate; Cytidine triphosphate; Dihydroxyacetone phosphate; Glycerol 3-phosphate; Hydrogen Ion; LysoPA(a-13:0/0:0); NAD; NADH; PA(a-13:0/a-13:0); PG(16:0/16:0); PGP(a-13:0/a-13:0); Phosphate; Pyrophosphate; Water

Summary:
Cardiolipin (CL) is an important component of the inner mitochondrial membrane where it constitutes about 20% of the total lipid composition. It is essential for the optimal function of numerous enzymes that are involved in mitochondrial energy metabolism (Wikipedia). Cardiolipin biosynthesis occurs mainly in the mitochondria, but there also exists an alternative synthesis route for CDP-diacylglycerol that takes place in the endoplasmic reticulum. This second route may supplement this pathway. All membrane-localized enzymes are coloured dark green in the image. First, dihydroxyacetone phosphate (or glycerone phosphate) from glycolysis is used by the cytosolic enzyme glycerol-3-phosphate dehydrogenase [NAD(+)] to synthesize sn-glycerol 3-phosphate. Second, the mitochondrial outer membrane enzyme glycerol-3-phosphate acyltransferase esterifies an acyl-group to the sn-1 position of sn-glycerol 3-phosphate to form 1-acyl-sn-glycerol 3-phosphate (lysophosphatidic acid or LPA). Third, the enzyme 1-acyl-sn-glycerol-3-phosphate acyltransferase converts LPA into phosphatidic acid (PA or 1,2-diacyl-sn-glycerol 3-phosphate) by esterifying an acyl-group to the sn-2 position of the glycerol backbone. PA is then transferred to the inner mitochondrial membrane to continue cardiolipin synthesis. Fourth, magnesium-dependent phosphatidate cytidylyltransferase catalyzes the conversion of PA into CDP-diacylglycerol. Fifth, CDP-diacylglycerol--glycerol-3-phosphate 3-phosphatidyltransferase synthesizes phosphatidylglycerophosphate (PGP). Sixth, phosphatidylglycerophosphatase and protein-tyrosine phosphatase dephosphorylates PGP to form phosphatidylglycerol (PG). Last, cardiolipin synthase catalyzes the synthesis of cardiolipin by transferring a phosphatidyl group from a second CDP-diacylglycerol to PG. It requires a divalent metal cation cofactor.

References:
PMID 16678169, PMID 21173190, PMID 22409430, PMID 18238778, PMID 16460752, PMID 24549054, PMID 7772607, PMID 14702039, PMID 17974005